Organism: Homo sapiens
Category: Metabolic

Summary
A triglyceride (TG, triacylglycerol, TAG, or triacylglyceride) is an ester derived from glycerol and three fatty acids. Triglycerides are the main constituents of body fat in humans and other animals, as well as vegetable fat. They are also present in the blood to enable the bidirectional transference of adipose fat and blood glucose from the liver, and are a major component of human skin oils. (Wikipedia) De novo biosynthesis of triglycerides is also known as the phosphatidic acid pathway, and it is mainly associated with the liver and adipose tissue. All membrane-localized enzymes are coloured dark green in the image. First, dihydroxyacetone phosphate (or glycerone phosphate) from glycolysis is used by the cytosolic enzyme glycerol-3-phosphate dehydrogenase [NAD(+)] to synthesize sn-glycerol 3-phosphate. Second, the mitochondrial outer membrane enzyme glycerol-3-phosphate acyltransferase esterifies an acyl-group to the sn-1 position of sn-glycerol 3-phosphate to form 1-acyl-sn-glycerol 3-phosphate (lysophosphatidic acid or LPA). The next three steps are localized to the endoplasmic reticulum membrane. The enzyme 1-acyl-sn-glycerol-3-phosphate acyltransferase converts LPA into phosphatidic acid (1,2-diacyl-sn-glycerol 3-phosphate) by esterifying an acyl-group to the sn-2 position of the glycerol backbone. Next, magnesium-dependent phosphatidate phosphatase catalyzes the conversion of phosphatidic acid into diacylglycerol. Last, the enzyme diacylglycerol O-acyltransferase synthesizes triacylglycerol from diacylglycerol and a fatty acyl-CoA.

Steps
1. NADH + Dihydroxyacetone phosphate + Hydrogen Ion => NAD + Glycerol 3-phosphate; catalysed by Glycerol-3-phosphate dehydrogenase [NAD(+)], cytoplasmic (GPD1)
2. Myristoleoyl-CoA + Glycerol 3-phosphate => Coenzyme A + LPA(14:1(9Z)/0:0); catalysed by Glycerol-3-phosphate acyltransferase 1, mitochondrial (GPAM)
3. Pentadecanoyl-CoA + LPA(14:1(9Z)/0:0) => Coenzyme A + PA(14:1(9Z)/15:0); catalysed by 1-acyl-sn-glycerol-3-phosphate acyltransferase alpha (AGPAT1)
4. Water + PA(14:1(9Z)/15:0) => DG(14:1(9Z)/15:0/0:0) + Phosphate; catalysed by Phosphatidate phosphatase LPIN1 (LPIN1)
5. Arachidonyl-CoA + DG(14:1(9Z)/15:0/0:0) => Coenzyme A + TG(14:1(9Z)/15:0/20:4(5Z,8Z,11Z,14Z)); catalysed by Diacylglycerol O-acyltransferase 1 (DGAT1)

Linked pathways
Glycolysis via Dihydroxyacetone phosphate

Proteins
Glycerol-3-phosphate acyltransferase 1, mitochondrial (GPAM, Q9HCL2); Glycerol-3-phosphate dehydrogenase [NAD(+)], cytoplasmic (GPD1, P21695); 1-acyl-sn-glycerol-3-phosphate acyltransferase alpha (AGPAT1, Q99943); Diacylglycerol O-acyltransferase 1 (DGAT1, O75907); Phosphatidate phosphatase LPIN1 (LPIN1, Q14693)

Metabolites
Arachidonyl-CoA; Coenzyme A; DG(14:1(9Z)/15:0/0:0); Dihydroxyacetone phosphate; Glycerol 3-phosphate; Hydrogen Ion; LPA(14:1(9Z)/0:0); Myristoleoyl-CoA; NAD; NADH; PA(14:1(9Z)/15:0); Pentadecanoyl-CoA; Phosphate; TG(14:1(9Z)/15:0/20:4(5Z,8Z,11Z,14Z)); Water

References
PMID 18238778, PMID 21873652, PMID 16214399, PMID 8944226, PMID 24549054, PMID 7772607, PMID 14702039, PMID 17974005

Pathway: De Novo Triacylglycerol Biosynthesis TG(14:1(9Z)/15:0/20:4(5Z,8Z,11Z,14Z)) (SMP0020669, PW021544)